Model Exported from COBRA Toolbox (emilpaulitz/PCM): MetaCyc:ornithine-citrulline shuttle
Organism: an organism or community that the file does not name
3 reactions and 8 genes.

1. Carbamoyl-phosphate:L-ornithine carbamoyltransferase, EC 2.1.3.3
   L-Ornithine + Carbamoyl phosphate <-> Orthophosphate + L-Citrulline  (chloroplast)
   Genes: TAV2_LOCUS17317 or lcl_OU466861.1_prot_CAH2067389.1_2680

2. CBP synthase, EC 6.3.5.5
   H2O, water + 2 Adenosine 5-triphosphate + Glutamine + Bicarbonate -> 2 Adenosine 5-diphosphate + Orthophosphate + Glutamate + 2 H+, proton + Carbamoyl phosphate  (chloroplast)
   Genes: lcl_OU466857.2_prot_CAH2034399.1_853 and lcl_OU466861.1_prot_CAH2066394.1_2186

3. Gln synthetase, EC 6.3.1.2
   Adenosine 5-triphosphate + Ammonia + Glutamate -> Adenosine 5-diphosphate + Orthophosphate + Glutamine + H+, proton  (chloroplast)
   Genes: lcl_OU466857.2_prot_CAH2036118.1_1715 or lcl_OU466859.2_prot_CAH2053440.1_1687 or lcl_OU466861.1_prot_CAH2065668.1_1803 or lcl_OU466862.2_prot_CAH2072598.1_2726

Genes: TAV2_LOCUS17317, lcl_OU466861.1_prot_CAH2067389.1_2680, lcl_OU466857.2_prot_CAH2034399.1_853, lcl_OU466861.1_prot_CAH2066394.1_2186, lcl_OU466857.2_prot_CAH2036118.1_1715, lcl_OU466859.2_prot_CAH2053440.1_1687, lcl_OU466861.1_prot_CAH2065668.1_1803, lcl_OU466862.2_prot_CAH2072598.1_2726